Cardiolipin Biosynthesis CL(20:5(5Z,8Z,11Z,14Z,17Z)/14:0/16:0/22:5(4Z,7Z,10Z,13Z,16Z)) (SMP0229379)

Organism: Homo sapiens
Category: Metabolite Pathway / Metabolic

Summary:
Cardiolipin (CL) is an important component of the inner mitochondrial membrane where it constitutes about 20% of the total lipid composition. It is essential for the optimal function of numerous enzymes that are involved in mitochondrial energy metabolism (Wikipedia). Cardiolipin biosynthesis occurs mainly in the mitochondria, but there also exists an alternative synthesis route for CDP-diacylglycerol that takes place in the endoplasmic reticulum. This second route may supplement this pathway. All membrane-localized enzymes are coloured dark green in the image. First, dihydroxyacetone phosphate (or glycerone phosphate) from glycolysis is used by the cytosolic enzyme glycerol-3-phosphate dehydrogenase [NAD(+)] to synthesize sn-glycerol 3-phosphate. Second, the mitochondrial outer membrane enzyme glycerol-3-phosphate acyltransferase esterifies an acyl-group to the sn-1 position of sn-glycerol 3-phosphate to form 1-acyl-sn-glycerol 3-phosphate (lysophosphatidic acid or LPA). Third, the enzyme 1-acyl-sn-glycerol-3-phosphate acyltransferase converts LPA into phosphatidic acid (PA or 1,2-diacyl-sn-glycerol 3-phosphate) by esterifying an acyl-group to the sn-2 position of the glycerol backbone. PA is then transferred to the inner mitochondrial membrane to continue cardiolipin synthesis. Fourth, magnesium-dependent phosphatidate cytidylyltransferase catalyzes the conversion of PA into CDP-diacylglycerol. Fifth, CDP-diacylglycerol--glycerol-3-phosphate 3-phosphatidyltransferase synthesizes phosphatidylglycerophosphate (PGP). Sixth, phosphatidylglycerophosphatase and protein-tyrosine phosphatase dephosphorylates PGP to form phosphatidylglycerol (PG). Last, cardiolipin synthase catalyzes the synthesis of cardiolipin by transferring a phosphatidyl group from a second CDP-diacylglycerol to PG. It requires a divalent metal cation cofactor.

Proteins:
Glycerol-3-phosphate dehydrogenase [NAD(+)], cytoplasmic (GPD1, P21695); 1-Acyl-sn-glycerol-3-phosphate acyltransferase epsilon (AGPAT5, Q9NUQ2); Phosphatidate cytidylyltransferase 2 (CDS2, O95674); CDP-diacylglycerol--glycerol-3-phosphate 3-phosphatidyltransferase, mitochondrial (PGS1, Q32NB8); Phosphatidylglycerophosphatase and protein-tyrosine phosphatase 1 (PTPMT1, Q8WUK0); Cardiolipin synthase (CRLS1, Q9UJA2); Glycerol-3-phosphate acyltransferase

Genes in the diagram:
GPAM

Metabolites:
CDP-DG(16:0/22:5(4Z,7Z,10Z,13Z,16Z)); Coenzyme A; Cytidine monophosphate; Cytidine triphosphate; Dihydroxyacetone phosphate; Eicosapentaenoyl-CoA; Glycerol 3-phosphate; Hydrogen Ion; LysoPA(20:5(5Z,8Z,11Z,14Z,17Z)/0:0); NAD; NADH; PA(20:5(5Z,8Z,11Z,14Z,17Z)/14:0); PG(16:0/16:0); Phosphate; Pyrophosphate; Tetradecanoyl-CoA ; Water

Reactions among these elements:
1. Dihydroxyacetone phosphate + NADH => Glycerol 3-phosphate + NAD; catalyst: Glycerol-3-phosphate dehydrogenase [NAD(+)], cytoplasmic (GPD1)
2. Eicosapentaenoyl-CoA + Glycerol 3-phosphate => Coenzyme A + LysoPA(20:5(5Z,8Z,11Z,14Z,17Z)/0:0); catalyst: Glycerol-3-phosphate acyltransferase (GPAM)

References:
PMID 16678169, PMID 21173190, PMID 22409430, PMID 16460752, PMID 24549054, PMID 7772607, PMID 14702039, PMID 17974005